One subsystem of AGORA2 Escherichia coli 2866450, a genome-scale metabolic model of Escherichia coli 2866450, version 2.01: 7 reactions and 6 genes.

- Cyanate + H2O → Carbamate in the cytosol. carbamate hydro-lyase (EC 4.2.1.104), encoded by WP_000616241.1 or EC2866450_RS02605.
- Carbamate + 2 H+ ⇌ CO2 + Ammonium in the cytosol. carbamate hydro-lyase (EC 4.2.1.104), encoded by WP_000616241.1 or EC2866450_RS02605.
- Cyanate + H+ + Bicarbonate ⇌ Carbamate + CO2 in the cytosol. Cyanate C-N-lyase, encoded by EC2866450_RS02605 or WP_000616241.1.
- H2O + NAD+ + Ammonium ⇌ 2 H+ + Hydroxylamine + NADH in the cytosol. NADH:hydroxylamine oxidoreductase, encoded by WP_003964322.1 or EC2866450_RS05650.
- NADH + 2 Nitric oxide + 2 O2 → H+ + NAD+ + 2 Nitrate in the cytosol. nitric oxide dioxygenase (EC 1.14.12.17), encoded by 1116028.3.2953_88.peg.
- NADPH + 2 Nitric oxide + 2 O2 → H+ + NADP+ + 2 Nitrate in the cytosol. nitric oxide dioxygenase (EC 1.14.12.17), encoded by 1116028.3.2953_88.peg.
- H2O + 2 H+ + (-)-Ureidoglycolate → CO2 + glyoxylate + 2 Ammonium in the cytosol. Ureidoglycolate hydrolase (EC 3.5.3.19), encoded by EC2866450_RS03585.

Subsystem: Nitrogen metabolism